Model Exported from COBRA Toolbox (emilpaulitz/PCM): Strigol biosynthesis
Organism: an organism or community that the file does not name
8 reactions and 4 genes.

reaction | equation | compartment | EC | gene rule | PMID
R10282: beta-carotene 9-cis-all-trans isomerase | beta-Carotene <=> 9-cis-beta-Carotene | chloroplast | 5.2.1.14 | AT1G03055 | -
R10557: 9-cis-beta-carotene:O2 oxidoreductase (9',10'-cleaving) | O2, oxygen + 9-cis-beta-Carotene <=> 9-cis-10'-Apo-beta-carotenal + beta-Ionone | chloroplast | 1.13.11.68 | AT2G44990 | -
R10558: 9-cis-10'-apo-beta-carotenal:O2 oxidoreductase (14,15-cleaving, carlactone-forming) | 2 O2, oxygen + 9-cis-10'-Apo-beta-carotenal <=> Carlactone + (2E,4E,6E)-7-Hydroxy-4-methylhepta-2,4,6-trienal | chloroplast | 1.13.11.69 | AT4G32810 | -
R13560 | Carlactone <=> (11R)-Carlactonoic acid | chloroplast | 1.14.-.- | AT2G26170 | -
R13563 | (11R)-Carlactonoic acid <=> 5-Deoxystrigol | chloroplast | - | AT1G03055 | -
R08990 | 5-Deoxystrigol <=> Strigol | chloroplast | 1.14.13.- | AT1G03055 | -
Tr_strigol: Strigol transporter | Strigol [chloroplast] => Strigol [cytosol] | several | - | - | -
Boundary reactions, chloroplast, leaves the system: (2E,4E,6E)-7-Hydroxy-4-methylhepta-2,4,6-trienal.